Murein Biosynthesis in an organism or community that the file does not name
Subsystem of SRR9222265.asm1 (Gibbons-Lab/2021_microbiome_course_data), a genome-scale metabolic model of an organism or community that the file does not name. It holds 16 reactions and 9 genes.
The model file names no subsystems; reactions are grouped by the subsystem or pathway that their identifiers have in BiGG, VMH, KEGG or MetaCyc, so a group may be only a fragment of its pathway.

1. N-Acetylneuraminate pyruvate-lyase (ACNPLYS), EC 2.5.1.56
   N-Acetyl-D-mannosamine + H2O + Phosphoenolpyruvate ⇌ N-Acetylneuraminate + Phosphate  (cytosol)

2. Murein polymerizing transglycosylase (MPTG)
   2 Undecaprenyl-diphospho-N-acetylmuramoyl-(N-acetylglucosamine)-L-ala-D-glu-meso-2,6-diaminopimeloyl-D-ala-D-ala [cytosol] → 2 H+ [cytosol] + Two linked disacharide pentapeptide murein units (uncrosslinked, middle of chain) [periplasm] + 2 Undecaprenyl diphosphate [cytosol]
   Genes: k141_103_19 or k141_1_432 or k141_99_23 or (k141_103_19 and k141_136_83) or (k141_136_83 and k141_1_289) or (k141_136_83 and k141_1_432) or (k141_136_83 and k141_99_23)

3. Murein crosslinking transpeptidase 1A:(A2pm->D-ala) (periplasm) (MCTP1App)
   Two linked disacharide pentapeptide murein units (uncrosslinked, middle of chain) → D-Alanine + Two disacharide linked murein units, pentapeptide crosslinked tetrapeptide (A2pm->D-ala) (middle of chain)  (periplasm)
   Genes: k141_103_19 or k141_136_79 or k141_1_289 or k141_262_38 or k141_99_23 or (k141_103_19 and k141_136_79) or (k141_136_79 and k141_99_23)

4. Murein D,D-carboxypeptidase (murein5px4p) (periplasm) (MDDCP1pp), EC 3.4.16.4
   H2O + Two disacharide linked murein units, pentapeptide crosslinked tetrapeptide (A2pm->D-ala) (middle of chain) → D-Alanine + Two disacharide linked murein units, tetrapeptide corsslinked tetrapeptide (A2pm->D-ala) (middle of chain)  (periplasm)
   Genes: k141_145_238

5. Murein L,D-carboxypeptidase (murein5px4p) (periplasm) (MLDCP1App), EC 3.4.17.13
   H2O + Two disacharide linked murein units, pentapeptide crosslinked tetrapeptide (A2pm->D-ala) (middle of chain) → D-Alanyl-D-alanine + Two disacharide linked murein units, tripeptide crosslinked tetrapeptide (A2pm->D-ala) (middle of chain)  (periplasm)
   Genes: k141_1_357

6. Murein crosslinking transpeptidase 1B:(A2pm->A2pm) (periplasm) (MCTP1Bpp)
   Two linked disacharide pentapeptide murein units (uncrosslinked, middle of chain) → D-Alanyl-D-alanine + Two disacharide linked murein units, pentapeptide corsslinked tripeptide (A2pm->A2pm) (middle of chain)  (periplasm)
   Genes: k141_103_19 or k141_1_289 or k141_262_38 or k141_99_23

7. Murein L,D-carboxypeptidase (murein5px3p) (periplasm) (MLDCP3App), EC 3.4.17.13
   H2O + Two disacharide linked murein units, pentapeptide corsslinked tripeptide (A2pm->A2pm) (middle of chain) → D-Alanyl-D-alanine + Two disacharide linked murein units, tripeptide crosslinked tripeptide (A2pm->A2pm) (middle of chain)  (periplasm)
   Genes: k141_1_357

8. Murein D,D-carboxypeptidase (murein5p5p) (periplasm) (MDDCP3pp), EC 3.4.16.4
   H2O + Two linked disacharide pentapeptide murein units (uncrosslinked, middle of chain) → D-Alanine + Two linked disacharide pentapeptide and tetrapeptide murein units (uncrosslinked, middle of chain)  (periplasm)
   Genes: k141_145_238

9. Murein D,D-carboxypeptidase (murein5p4p) (periplasm) (MDDCP4pp), EC 3.4.16.4
   H2O + Two linked disacharide pentapeptide and tetrapeptide murein units (uncrosslinked, middle of chain) → D-Alanine + Two linked disacharide tetrapeptide murein units (uncrosslinked, middle of chain)  (periplasm)
   Genes: k141_145_238

10. Murein L,D-carboxypeptidase (murein4p4p) (periplasm) (MLDCP1Bpp), EC 3.4.17.13
   H2O + Two linked disacharide tetrapeptide murein units (uncrosslinked, middle of chain) → D-Alanine + Two linked disacharide tetrapeptide and tripeptide murein units (uncrosslinked, middle of chain)  (periplasm)
   Genes: k141_1_357

11. Murein L,D-carboxypeptidase (murein4p3p) (periplasm) (MLDCP2Bpp), EC 3.4.17.13
   H2O + Two linked disacharide tetrapeptide and tripeptide murein units (uncrosslinked, middle of chain) → D-Alanine + Two linked disacharide tripeptide murein units (uncrosslinked, middle of chain)  (periplasm)
   Genes: k141_1_357

12. Murein L,D-carboxypeptidase (murein5p5p) (periplasm) (MLDCP2App), EC 3.4.17.13
   H2O + Two linked disacharide pentapeptide murein units (uncrosslinked, middle of chain) → D-Alanyl-D-alanine + Two linked disacharide pentapeptide and tripeptide murein units (uncrosslinked, middle of chain)  (periplasm)
   Genes: k141_1_357

13. Murein D,D-carboxypeptidase (murein5p3p) (periplasm) (MDDCP5pp), EC 3.4.16.4
   H2O + Two linked disacharide pentapeptide and tripeptide murein units (uncrosslinked, middle of chain) → D-Alanine + Two linked disacharide tetrapeptide and tripeptide murein units (uncrosslinked, middle of chain)  (periplasm)
   Genes: k141_145_238

14. Murein polymerizing transglycosylase 2 (three linked units) (MPTG2)
   Two linked disacharide pentapeptide murein units (uncrosslinked, middle of chain) [periplasm] + Undecaprenyl-diphospho-N-acetylmuramoyl-(N-acetylglucosamine)-L-ala-D-glu-meso-2,6-diaminopimeloyl-D-ala-D-ala [cytosol] → H+ [cytosol] + Three linked disacharide pentapeptide murein units (uncrosslinked, middle of chain) [periplasm] + Undecaprenyl diphosphate [cytosol]
   Genes: k141_103_19 or k141_1_289 or k141_1_432 or k141_99_23 or (k141_103_19 and k141_136_83) or (k141_136_83 and k141_1_289) or (k141_136_83 and k141_1_432) or (k141_136_83 and k141_99_23)

15. Murein crosslinking transpeptidase 1A:(A2pm->D-ala) (periplasm) (MCTP2App)
   Three linked disacharide pentapeptide murein units (uncrosslinked, middle of chain) → 2 D-Alanine + Three disacharide linked murein units (pentapeptide crosslinked tetrapeptide (A2pm->D-ala) tetrapeptide corsslinked tetrapeptide (A2pm->D-ala)) (middle of chain)  (periplasm)
   Genes: k141_103_19 or k141_136_79 or k141_1_289 or k141_262_38 or k141_99_23 or (k141_103_19 and k141_136_79) or (k141_136_79 and k141_99_23)

16. Murein D,D-carboxypeptidase (murein5px4px4p) (periplasm) (MDDCP2pp), EC 3.4.16.4
   H2O + Three disacharide linked murein units (pentapeptide crosslinked tetrapeptide (A2pm->D-ala) tetrapeptide corsslinked tetrapeptide (A2pm->D-ala)) (middle of chain) → D-Alanine + Three disacharide linked murein units (tetrapeptide crosslinked tetrapeptide (A2pm->D-ala) & tetrapeptide corsslinked tetrapeptide (A2pm->D-ala)) (middle of chain)  (periplasm)
   Genes: k141_145_238

Genes: k141_103_19, k141_136_79, k141_1_289, k141_262_38, k141_99_23, k141_145_238, k141_1_357, k141_1_432, k141_136_83